Model Exported from COBRA Toolbox (emilpaulitz/PCM): MetaCyc:3-(4-hydroxyphenyl)pyruvate biosynthesis
Organism: an organism or community that the file does not name
6 reactions and 3 genes.

1. L-tyrosine:2-oxoglutarate aminotransferase
   alpha-Ketoglutarate, 2-Oxoglutarate + H+, proton + L-Tyrosine => Glutamate + 3-(4-Hydroxyphenyl)pyruvate  (chloroplast)
   Genes: ATAre_6_1G63700

2. L-tyrosine:2-oxoglutarate aminotransferase (reversible)
   Glutamate + 3-(4-Hydroxyphenyl)pyruvate => alpha-Ketoglutarate, 2-Oxoglutarate + H+, proton + L-Tyrosine  (chloroplast)
   Genes: ATAre_6_1G63700

3. L-tyrosine:2-oxoglutarate aminotransferase
   alpha-Ketoglutarate, 2-Oxoglutarate + H+, proton + L-Tyrosine => Glutamate + 3-(4-Hydroxyphenyl)pyruvate  (chloroplast)
   Genes: ATAre_6_2G21880

4. L-tyrosine:2-oxoglutarate aminotransferase (reversible)
   Glutamate + 3-(4-Hydroxyphenyl)pyruvate => alpha-Ketoglutarate, 2-Oxoglutarate + H+, proton + L-Tyrosine  (chloroplast)
   Genes: ATAre_6_2G21880

5. L-tyrosine:2-oxoglutarate aminotransferase
   alpha-Ketoglutarate, 2-Oxoglutarate + H+, proton + L-Tyrosine => Glutamate + 3-(4-Hydroxyphenyl)pyruvate  (chloroplast)
   Genes: ATAre_6_4G38950

6. L-tyrosine:2-oxoglutarate aminotransferase (reversible)
   Glutamate + 3-(4-Hydroxyphenyl)pyruvate => alpha-Ketoglutarate, 2-Oxoglutarate + H+, proton + L-Tyrosine  (chloroplast)
   Genes: ATAre_6_4G38950